SRR9206371.asm1 (Gibbons-Lab/2021_microbiome_course_data): Phenylalanine, tyrosine and tryptophan biosynthesis
Organism: an organism or community that the file does not name
3 reactions and 2 genes.
The model file names no subsystems; reactions are grouped by the subsystem or pathway that their identifiers have in BiGG, VMH, KEGG or MetaCyc, so a group may be only a fragment of its pathway.

1. ARNO
   L-Arogenate + NAD+ => CO2 + H+ + NADH + L-Tyrosine  (cytosol)
   Genes: k141_9_11

2. Quinate dehydrogenase  NADP (QUIDHy)
   NADP+ + Quinate <=> 3-Dehydroquinate + H+ + NADPH  (cytosol)
   Genes: k141_48_40

3. Anthranilate synthase 2 (ANS2), EC 4.1.3.27
   Chorismate + Ammonium => Anthranilate + H2O + H+ + Pyruvate  (cytosol)
   KEGG R00985; MetaNetX MNXR95844

Genes: k141_9_11, k141_48_40